# Cardiolipin Biosynthesis CL(14:0/14:0/21:0/i-24:0) (SMP0273475)

Organism: Mus musculus
Category: Metabolite Pathway / Metabolic

## Description
Cardiolipin (CL) is an important component of the inner mitochondrial membrane where it constitutes about 20% of the total lipid composition. It is essential for the optimal function of numerous enzymes that are involved in mitochondrial energy metabolism (Wikipedia). Cardiolipin biosynthesis occurs mainly in the mitochondria, but there also exists an alternative synthesis route for CDP-diacylglycerol that takes place in the endoplasmic reticulum. This second route may supplement this pathway. All membrane-localized enzymes are coloured dark green in the image. First, dihydroxyacetone phosphate (or glycerone phosphate) from glycolysis is used by the cytosolic enzyme glycerol-3-phosphate dehydrogenase [NAD(+)] to synthesize sn-glycerol 3-phosphate. Second, the mitochondrial outer membrane enzyme glycerol-3-phosphate acyltransferase esterifies an acyl-group to the sn-1 position of sn-glycerol 3-phosphate to form 1-acyl-sn-glycerol 3-phosphate (lysophosphatidic acid or LPA). Third, the enzyme 1-acyl-sn-glycerol-3-phosphate acyltransferase converts LPA into phosphatidic acid (PA or 1,2-diacyl-sn-glycerol 3-phosphate) by esterifying an acyl-group to the sn-2 position of the glycerol backbone. PA is then transferred to the inner mitochondrial membrane to continue cardiolipin synthesis. Fourth, magnesium-dependent phosphatidate cytidylyltransferase catalyzes the conversion of PA into CDP-diacylglycerol. Fifth, CDP-diacylglycerol--glycerol-3-phosphate 3-phosphatidyltransferase synthesizes phosphatidylglycerophosphate (PGP). Sixth, phosphatidylglycerophosphatase and protein-tyrosine phosphatase dephosphorylates PGP to form phosphatidylglycerol (PG). Last, cardiolipin synthase catalyzes the synthesis of cardiolipin by transferring a phosphatidyl group from a second CDP-diacylglycerol to PG. It requires a divalent metal cation cofactor.

## References
PMID 3027100, PMID 3755721, PMID 3015943, PMID 1721057, PMID 16682971, PMID 16141072